A KEGG organism pathway
Organism: Corynebacterium pseudotuberculosis Cp162 (Prokaryotes > Bacteria > Actinomycetota > Corynebacterium)
Derived from the reference map by orthology, which does not show that the pathway is active here.

Reaction sequence 1:
(1) 3-Phospho-D-glycerate => 3-Phosphonooxypyruvate. 3-Phospho-D-glycerate + NAD+ <=> 3-Phosphonooxypyruvate + NADH + H+ (R01513, EC 1.1.1.95). Catalysed by D-3-phosphoglycerate dehydrogenase / 2-oxoglutarate reductase: CP162_06615.
(2) 3-Phosphonooxypyruvate => O-Phospho-L-serine. O-Phospho-L-serine + 2-Oxoglutarate <=> 3-Phosphonooxypyruvate + L-Glutamate (R04173, EC 2.6.1.52). Catalysed by phosphoserine aminotransferase: serC (CP162_03065).
(3) O-Phospho-L-serine => L-Serine. O-Phospho-L-serine + H2O <=> L-Serine + Orthophosphate (R00582, EC 3.1.3.3). Catalysed by phosphoserine phosphatase: serB (CP162_08500).

Reaction sequence 2 (genes listed for only part of it):
(1) D-Ribulose 5-phosphate + Formaldehyde => D-arabino-Hex-3-ulose 6-phosphate. Reaction R05338. No gene is listed for this step.
(2) D-arabino-Hex-3-ulose 6-phosphate => D-Fructose 6-phosphate. Reaction R05339. No gene is listed for this step.
(3) D-Fructose 6-phosphate => D-Fructose 1,6-bisphosphate. ATP + D-Fructose 6-phosphate <=> ADP + D-Fructose 1,6-bisphosphate (R00756, EC 2.7.1.11). Catalysed by ATP-dependent phosphofructokinase / diphosphate-dependent phosphofructokinase: CP162_06695.
(4) D-Fructose 1,6-bisphosphate <=> D-Glyceraldehyde 3-phosphate. D-Fructose 1,6-bisphosphate <=> Glycerone phosphate + D-Glyceraldehyde 3-phosphate (R01068, EC 4.1.2.13). Catalysed by fructose-bisphosphate aldolase, class II: fbaA (CP162_09625).

Further reactions:
* Glycine => L-Serine. 5,10-Methylenetetrahydrofolate + Glycine + H2O <=> Tetrahydrofolate + L-Serine (R00945, EC 2.1.2.1). Catalysed by glycine hydroxymethyltransferase: CP162_03715.
* 2-Phospho-D-glycerate <=> Phosphoenolpyruvate. 2-Phospho-D-glycerate <=> Phosphoenolpyruvate + H2O (R00658, EC 4.2.1.11). Catalysed by enolase 1/2/3: CP162_03640.
* Phosphoenolpyruvate => Oxaloacetate. Orthophosphate + Oxaloacetate <=> H2O + Phosphoenolpyruvate + CO2 (R00345, EC 4.1.1.31). Catalysed by phosphoenolpyruvate carboxylase: CP162_05560.
* Oxaloacetate => (S)-Malate. (S)-Malate + NAD+ <=> Oxaloacetate + NADH + H+ (R00342, EC 1.1.1.37). Catalysed by malate dehydrogenase: CP162_08130.
* Acetate <=> Acetyl phosphate. ATP + Acetate <=> ADP + Acetyl phosphate (R00315, EC 2.7.2.1). Catalysed by acetate kinase: CP162_09480.
* Acetyl phosphate <=> Acetyl-CoA. Acetyl-CoA + Orthophosphate <=> CoA + Acetyl phosphate (R00230, EC 2.3.1.8). Catalysed by phosphate acetyltransferase: CP162_09485.
* (2R)-3-Sulfolactate => 3-Sulfopyruvate. (2R)-3-Sulfolactate + NAD+ <=> 3-Sulfopyruvate + NADH + H+ (R07136, EC 1.1.1.37). Catalysed by malate dehydrogenase: CP162_08130.
* D-Fructose 1,6-bisphosphate => D-Fructose 6-phosphate. D-Fructose 1,6-bisphosphate + H2O <=> D-Fructose 6-phosphate + Orthophosphate (R00762, EC 3.1.3.11). Catalysed by fructose-1,6-bisphosphatase II: glpX (CP162_03765).
* L-Serine => 5,10-Methylenetetrahydromethanopterin. L-Serine + 5,6,7,8-Tetrahydromethanopterin <=> 5,10-Methylenetetrahydromethanopterin + Glycine + H2O (R09099, EC 2.1.2.1). Catalysed by glycine hydroxymethyltransferase: CP162_03715.
* 2-Phospho-D-glycerate <=> 3-Phospho-D-glycerate (R01518, EC 5.4.2.11). Catalysed by 2,3-bisphosphoglycerate-dependent phosphoglycerate mutase: CP162_01420.

Name of this pathway: Methane metabolism - Corynebacterium pseudotuberculosis Cp162
KEGG pathway cou00680
Class: Metabolism > Energy metabolism

Modules complete in this genome:
* Serine biosynthesis, glycerate-3P => serine (M00020)
